Phenylalanine metabolism in Cutibacterium acnes HL067PA1
Subsystem of AGORA2 Cutibacterium acnes HL067PA1, a genome-scale metabolic model of Cutibacterium acnes HL067PA1, version 2.01. It holds 13 reactions and 19 genes.

reaction | equation | compartment | EC | gene rule | PMID
3-deoxy-D-arabino-heptulosonate 7-phosphate synthetase | D-Erythrose 4-phosphate + Water + Phosphoenolpyruvate => 2-Dehydro-3-deoxy-D-arabino-heptonate 7-phosphate + hydrogenphosphate | cytosol | 4.1.2.15 | unknown genes and HMPREF9608_RS09405 | -
3-dehydroquinate synthase | 2-Dehydro-3-deoxy-D-arabino-heptonate 7-phosphate => 3-Dehydroquinate + hydrogenphosphate | cytosol | 4.2.3.4 | WP_002517435.1 or WP_002546303.1 or HMPREF9608_RS07250 | -
3-dehydroquinate dehydratase, irreversible | 3-Dehydroquinate => 3-Dehydroshikimate + Water | cytosol | 4.2.1.10 | HMPREF9608_RS01330 or WP_002514685.1 | -
shikimate dehydrogenase | 3-Dehydroshikimate + proton + Nicotinamide adenine dinucleotide phosphate - reduced <=> Nicotinamide adenine dinucleotide phosphate + Shikimate | cytosol | 1.1.1.25 | HMPREF9608_RS07265 or WP_002524946.1 | -
shikimate kinase | ATP + Shikimate => ADP + proton + Shikimate 5-phosphate | cytosol | 2.7.1.71 | 765110.3.894_1.peg | -
3-phosphoshikimate 1-carboxyvinyltransferase | Phosphoenolpyruvate + Shikimate 5-phosphate <=> 5-O-(1-Carboxyvinyl)-3-phosphoshikimate + hydrogenphosphate | cytosol | 2.5.1.19 | 765110.3.985_6.peg | -
chorismate synthase | 5-O-(1-Carboxyvinyl)-3-phosphoshikimate => chorismate + hydrogenphosphate | cytosol | 4.2.3.5 | 765110.3.893.peg | -
chorismate mutase | chorismate => Prephenate | cytosol | 5.4.99.5 | 765110.3.2241_10.peg | -
L-arogenate:2-oxoglutarate aminotransferase | L-Arogenate + Oxaloacetate <=> L-aspartate + Prephenate | cytosol | 2.6.1.57 | 765110.3.1678_17.peg or 765110.3.574_21.peg or 765110.3.575_21.peg or 765110.3.863_20.peg | -
2-hydroxy-6-ketonona-2,4-dienedioic acid hydrolase | Water + 2-Hydroxy-6-oxonona-2,4-diene-1,9-dioate => proton + 2-Oxopent-4-enoate + Succinate | cytosol | 3.7.1.- | HMPREF9608_RS05395 | -
2-hydroxy-6-ketononotrienedioate hydrolase | Water + 2-hydroxy-6-ketononatrienedioate => Fumarate + proton + 2-Oxopent-4-enoate | cytosol | 3.7.1.14 | HMPREF9608_RS05395 | -
Phenylalanine Transaminase | 2-Oxoglutarate + L-phenylalanine <=> L-glutamate + keto-phenylpyruvate | cytosol | 2.6.1.1, 2.6.1.42, 2.6.1.5, 2.6.1.57, 2.6.1.58, 2.6.1.9 | 765110.3.1678_17.peg or 765110.3.574_21.peg or 765110.3.575_21.peg or 765110.3.863_20.peg | -
L-Phenylalanine ammonia-lyase | L-phenylalanine <=> trans-Cinnamate + Ammonium | cytosol | - | HMPREF9608_RS06495 or WP_002518175.1 | -